One subsystem of 699037.5.PATRIC.KEGGprot.bhi (csbl/cdifficile_diet_interactions), a genome-scale metabolic model of an organism or community that the file does not name: 13 reactions and 8 genes.
The model file names no subsystems; reactions are grouped by the subsystem or pathway that their identifiers have in BiGG, VMH, KEGG or MetaCyc, so a group may be only a fragment of its pathway.
The model names genes by KEGG entries, such as cdc:CD196_0862. These are probably homologs, not this organism's own genes.

- H2O + Acetyl-CoA + 3-Methyl-2-oxobutanoate → 2-Isopropylmalate + CoA + H+ in the cytosol. 2-Isopropylmalate Synthase (EC 2.3.3.13, 4.1.3.12), encoded by cdc:CD196_0862 or cdy:F3K33_10860.
- 2-Isopropylmalate ⇌ 2-Isopropylmaleate + H2O in the cytosol. Isopropylmalate Isomerase (EC 4.2.1.33), encoded by cdf:CD630_09900 or cdf:CD630_09910.
- 3-Isopropylmalate ⇌ H2O + 2-Isopropylmaleate in the cytosol. Isopropylmalate Isomerase (EC 4.2.1.33), encoded by cdf:CD630_09900 or cdf:CD630_09910.
- 2,3-Dihydroxy-3-methylvalerate → H2O + 3MOP in the cytosol. Dihydroxy-Acid Dehydratase (EC 4.2.1.9), encoded by cdc:CD196_1884.
- (2S)-2-hydroxy-2-methyl-3-oxobutanoate ⇌ 2-Oxo-3-hydroxyisovalerate in the cytosol. (S)-2-Acetolactate methylmutase (EC 1.1.1.86, 5.4.99.3), encoded by cdc:CD196_1436.
- NADP + 2,3-Dihydroxy-isovalerate ⇌ NADPH + H+ + 2-Oxo-3-hydroxyisovalerate in the cytosol. (R)-2,3-Dihydroxy-3-methylbutanoate:NADP+ oxidoreductase (EC 1.1.1.86), encoded by cdc:CD196_1436.
- NADP + 2,3-Dihydroxy-3-methylvalerate ⇌ NADPH + H+ + (R)-3-Hydroxy-3-methyl-2-oxopentanoate in the cytosol. (R)-2,3-Dihydroxy-3-methylpentanoate:NADP+ oxidoreductase (EC 1.1.1.86), encoded by cdc:CD196_1436.
- 2-Aceto-2-hydroxybutanoate ⇌ (R)-3-Hydroxy-3-methyl-2-oxopentanoate in the cytosol. (S)-2-Aceto-2-hydroxybutanoate:NADP+ oxidoreductase (isomerizing) (EC 1.1.1.86, 5.4.99.3), encoded by cdc:CD196_1436.
- D-Citramalate ⇌ H2O + Citraconate in the cytosol. (R)-2-Methylmalate Hydro-Lyase (EC 4.2.1.35), encoded by cdf:CD630_09900 or cdf:CD630_09910.
- Citraconate + H2O ⇌ D-erythro-3-Methylmalate in the cytosol. 2-methylmaleate hydratase, encoded by cdf:CD630_09900 or cdf:CD630_09910.
- NAD + D-erythro-3-Methylmalate → NADH + CO2 + 2-Oxobutyrate in the cytosol. (2R,3S)-3-methylmalate:NAD+ oxidoreductase (EC 1.1.1.85), encoded by cdf:CD630_09920.
- Pyruvate + H+ + 2-Oxobutyrate ⇌ CO2 + 2-Aceto-2-hydroxybutanoate in the cytosol. Acetolactate Synthase (EC 2.2.1.6), encoded by cdc:CD196_1437.
- NAD + 3-Isopropylmalate ⇌ 2-isopropyl-3-oxosuccinate + NADH + H+ in the cytosol. (2R,3S)-3-isopropylmalate:NAD+ oxidoreductase (EC 1.1.1.85), encoded by cdf:CD630_09920.

Genes: cdc:CD196_0862, cdy:F3K33_10860, cdc:CD196_1884, cdc:CD196_1436, cdf:CD630_09900, cdf:CD630_09910, cdf:CD630_09920, cdc:CD196_1437

Subsystem: Valine, leucine and isoleucine biosynthesis